Cardiolipin Biosynthesis CL(20:2(11Z,14Z)/18:0/18:0/20:5(5Z,8Z,11Z,14Z,17Z)) (SMP0238202, PW239949)

Organism: Homo sapiens
Category: Metabolite Pathway / Metabolic

Summary
Cardiolipin (CL) is an important component of the inner mitochondrial membrane where it constitutes about 20% of the total lipid composition. It is essential for the optimal function of numerous enzymes that are involved in mitochondrial energy metabolism (Wikipedia). Cardiolipin biosynthesis occurs mainly in the mitochondria, but there also exists an alternative synthesis route for CDP-diacylglycerol that takes place in the endoplasmic reticulum. This second route may supplement this pathway. All membrane-localized enzymes are coloured dark green in the image. First, dihydroxyacetone phosphate (or glycerone phosphate) from glycolysis is used by the cytosolic enzyme glycerol-3-phosphate dehydrogenase [NAD(+)] to synthesize sn-glycerol 3-phosphate. Second, the mitochondrial outer membrane enzyme glycerol-3-phosphate acyltransferase esterifies an acyl-group to the sn-1 position of sn-glycerol 3-phosphate to form 1-acyl-sn-glycerol 3-phosphate (lysophosphatidic acid or LPA). Third, the enzyme 1-acyl-sn-glycerol-3-phosphate acyltransferase converts LPA into phosphatidic acid (PA or 1,2-diacyl-sn-glycerol 3-phosphate) by esterifying an acyl-group to the sn-2 position of the glycerol backbone. PA is then transferred to the inner mitochondrial membrane to continue cardiolipin synthesis. Fourth, magnesium-dependent phosphatidate cytidylyltransferase catalyzes the conversion of PA into CDP-diacylglycerol. Fifth, CDP-diacylglycerol--glycerol-3-phosphate 3-phosphatidyltransferase synthesizes phosphatidylglycerophosphate (PGP). Sixth, phosphatidylglycerophosphatase and protein-tyrosine phosphatase dephosphorylates PGP to form phosphatidylglycerol (PG). Last, cardiolipin synthase catalyzes the synthesis of cardiolipin by transferring a phosphatidyl group from a second CDP-diacylglycerol to PG. It requires a divalent metal cation cofactor.

Proteins
Glycerol-3-phosphate dehydrogenase [NAD(+)], cytoplasmic (GPD1, P21695); 1-Acyl-sn-glycerol-3-phosphate acyltransferase epsilon (AGPAT5, Q9NUQ2); Phosphatidate cytidylyltransferase 2 (CDS2, O95674); CDP-diacylglycerol--glycerol-3-phosphate 3-phosphatidyltransferase, mitochondrial (PGS1, Q32NB8); Phosphatidylglycerophosphatase and protein-tyrosine phosphatase 1 (PTPMT1, Q8WUK0); Cardiolipin synthase (CRLS1, Q9UJA2); Glycerol-3-phosphate acyltransferase

Genes in the diagram
GPAM

Metabolites
CDP-DG(18:0/20:5(5Z,8Z,11Z,14Z,17Z)); Coenzyme A; Cytidine monophosphate; Cytidine triphosphate; Dihydroxyacetone phosphate; Eicosadienoyl-CoA; Glycerol 3-phosphate; Hydrogen Ion; LysoPA(20:2(11Z,14Z)/0:0); NAD; NADH; PA(20:2(11Z,14Z)/18:0); PG(16:0/16:0); Phosphate; Pyrophosphate; Stearoyl-CoA; Water

Reactions among these elements
1. Dihydroxyacetone phosphate + NADH => Glycerol 3-phosphate + NAD; catalyst: Glycerol-3-phosphate dehydrogenase [NAD(+)], cytoplasmic (GPD1)
2. Eicosadienoyl-CoA + Glycerol 3-phosphate => Coenzyme A + LysoPA(20:2(11Z,14Z)/0:0); catalyst: Glycerol-3-phosphate acyltransferase (GPAM)

References
PMID 16678169, PMID 21173190, PMID 22409430, PMID 16460752, PMID 24549054, PMID 7772607, PMID 14702039, PMID 17974005